AGORA2 Streptococcus agalactiae CCUG 44074: Tryptophan metabolism
Organism: Streptococcus agalactiae CCUG 44074
6 reactions and 6 genes.

reaction | equation | compartment | EC | gene rule | PMID
5-Hydroxy-L-Tryptophan Decarboxy-Lyase | 5-hydroxy-L-tryptophan + H+ → CO2 + Serotonin | cytosol | 4.1.1.28 | WP_000019277.1 or SAG0069_RS116375 | -
5-Hydroxykynurenamine Decarboxy-Lyase | 5-hydroxykynurenine + H+ → 5-Hydroxykynurenamine + CO2 | cytosol | 4.1.1.28 | WP_000019277.1 or SAG0069_RS116375 | -
Acetyl Coenzyme A C-Acetyltransferase | 2 Acetyl-CoA ⇌ Acetoacetyl-CoA + CoA | cytosol | 2.3.1.9 | SAG0069_RS115130 or (SAG0069_RS115130 or WP_000796102.1) | -
5-(2-Formylethyl)-4,6-dihydroxypicolinate: NADP+ Oxidoreductase | 5-(beta-Formylethyl)-4,6-dihydroxypicolinate + H2O + NADP+ ⇌ 5-(beta-Carboxyethyl)-4,6-dihydroxypicolinate + 2 H+ + NADPH | cytosol | - | WP_000542452.1 or SAG0069_RS117615 | -
5-(2-Formylethyl)-4,6-dihydroxypicolinate: NAD+ Oxidoreductase | 5-(beta-Formylethyl)-4,6-dihydroxypicolinate + H2O + NAD+ ⇌ 5-(beta-Carboxyethyl)-4,6-dihydroxypicolinate + 2 H+ + NADH | cytosol | - | WP_000542452.1 or SAG0069_RS117615 | -
L-Tryptophan Decarboxy-Lyase | H+ + L-tryptophan → CO2 + Tryptamine | cytosol | 4.1.1.28 | WP_000019277.1 or SAG0069_RS116375 | -